One subsystem of AGORA2 Escherichia coli KTE12, a genome-scale metabolic model of Escherichia coli KTE12, version 2.01: 3 reactions and 3 genes.

1. 2-Isopentenyl-diphosphate:ATP delta2-isopentenyltransferase
   ATP + Dimethylallyl diphosphate + H+ ⇌ Isopentenyladenosine-5-triphosphate + Diphosphate  (cytosol)
   Genes: WP_000764731.1 or WCQ_RS04150

2. O-Acetyl-L-serine acetate-lyase (adding N6-substituted adenine)
   O-Acetyl-L-serine + trans-Zeatin ⇌ Acetate + H+ + Lupinate  (cytosol)
   Genes: WP_001190234.1

3. 2-Isopentenyl-diphosphate:ADP delta2-isopentenyltransferase
   ADP + Dimethylallyl diphosphate + H+ ⇌ Isopnetenyladenosine-5-diphosphate + Diphosphate  (cytosol)
   Genes: WP_000764731.1 or WCQ_RS04150

Subsystem: Zeatin biosynthesis